CP045349 (sDiegoMart/coralme), a genome-scale metabolic model of an organism or community that the file does not name: subsystems with one or two reactions
The model file names no subsystems; reactions are grouped by the subsystem or pathway that their identifiers have in BiGG, VMH, KEGG or MetaCyc, so a group may be only a fragment of its pathway.

Tyrosine metabolism
- O2 + 3-(4-Hydroxyphenyl)pyruvate => CO2 + Homogentisate in the cytosol. 4 Hydroxyphenylpyruvateoxygen oxidoreductase (EC 1.13.11.27), encoded by G_PA14_53070.
- H2O + O2 + Tyramine <=> Hydrogen peroxide + Ammonium + 4-Hydroxyphenylacetaldehyde in the cytosol. TYRDH (EC 1.4.3.4, 1.4.3.22, 1.4.9.2, 1.4.3.21, 1.4.99.4), no gene assigned.

Aromatic Compounds Degradation, B Ketoadipate pathway
- H+ + 4-Carboxymuconolactone => CO2 + 5-Oxo-4,5-dihydrofuran-2-acetate in the cytosol. 4-CARBOXYMUCONOLACTONE-DECARBOXYLASE-RXN (EC 4.1.1.44), encoded by G_PA14_58220.
- Succinyl-CoA + 3-Oxoadipate => 3-Oxoadipyl-CoA + Succinate in the cytosol. 3-oxoadipate CoA-transferase (EC 2.8.3.6, 2.8.3.5), encoded by G_PA14_38660 and G_PA14_38640.

IMP Biosynthesis
- CO2 + 5-amino-1-(5-phospho-D-ribosyl)imidazole <=> H+ + 5-amino-1-(5-phospho-D-ribosyl)imidazole-4-carboxylate in the cytosol. Phosphoribosylaminoimidazole carboxylase (EC 4.1.1.21, 5.4.99.18, 6.3.4.18), encoded by G_PA14_71600 and G_PA14_71620.

Other Amino Acid Metabolism
- H2O + Acetamide => Ammonium + Acetate in the cytosol. Amidase (EC 3.5.1.4), encoded by G_PA14_20560.

beta-Alanine metabolism
- Pyruvate + Beta-Alanine <=> Malonate semialdehyde + L-Alanine in the cytosol. B alanine pyruvate aminotransferase (EC 2.6.1.18), encoded by G_PA14_01620.

Sulfur metabolism
- Adenosine 5'-phosphosulfate + Reduced thioredoxin => 2 H+ + AMP + Sulfite + Oxidized thioredoxin in the cytosol. Adenosine 5'-phosphosulfate reductase; (EC 1.8.4.10, 1.8.4.8), encoded by G_PA14_41840 and G_PA14_69200.
- O2 + Reduced FMN + Taurine => H2O + H+ + Sulfite + FMN + Aminoacetaldehyde in the cytosol. FMNH2 dependent monooxygenase (EC 1.14.14.5), encoded by G_PA14_19560.

Glycine, serine and threonine metabolism
- H2O + Nicotinamide adenine dinucleotide + Betaine aldehyde => 2 H+ + Nicotinamide adenine dinucleotide - reduced + Glycine betaine in the cytosol. Betaine-aldehyde dehydrogenase (EC 1.2.1.8), encoded by G_PA14_70950.
- L-Homocysteine + Glycine betaine => L-Methionine + N,N-Dimethylglycine in the cytosol. Betaine-homocysteine S-methyltransferase (EC 2.1.1.5), encoded by G_PA14_24290.

Transport, ABC system
- ATP [cytosol] + H2O [cytosol] + Choline sulfate [periplasm] => ADP [cytosol] + Phosphate [cytosol] + H+ [cytosol] + Choline sulfate [cytosol]. Choline sulfate ABC transporter, encoded by G_PA14_00340 and G_PA14_00360.
- ATP [cytosol] + H2O [cytosol] + Urea [periplasm] => ADP [cytosol] + Phosphate [cytosol] + H+ [cytosol] + Urea [cytosol]. Urea transport via ABC system (periplasm), encoded by G_PA14_64270 and G_PA14_64280 and G_PA14_64290 and G_PA14_64300 and G_PA14_64310.

Nucleotide Metabolism
- ATP + Ammonium + UTP => ADP + Phosphate + 2 H+ + CTP in the cytosol. CTP synthase  NH3 (EC 6.3.4.2), encoded by G_PA14_17290.

Pyrimidine metabolism
- H2O + H+ + CTP => Ammonium + UTP in the cytosol. DCTP deaminase (EC 3.5.4.13), encoded by G_PA14_19090.

Folate biosynthesis
- Dihydroneopterin => Glycolaldehyde + 2 Amino 4 hydroxy 6 hydroxymethyl 7 8 dihydropteridine in the cytosol. Dihydroneopterin aldolase (EC 4.1.2.25), encoded by G_PA14_07590.
- ATP + L-Glutamate + 5,6,7,8-Tetrahydrofolate <=> ADP + Phosphate + H+ + THF-L-glutamate in the cytosol. Tetrahydrofolate:L-glutamate gamma-ligase (ADP-forming) (EC 6.3.2.12, 6.3.2.17), encoded by G_PA14_23880.

Riboflavin metabolism
- 3 H2O + GTP => 2 H+ + Diphosphate + Formate + 2 5 Diamino 6 hydroxy 4 5 phosphoribosylamino pyrimidine in the cytosol. GTP cyclohydrolase II (EC 3.5.4.25), encoded by G_PA14_11510.
- H2O + H+ + 2 5 Diamino 6 hydroxy 4 5 phosphoribosylamino pyrimidine => Ammonium + 5-Amino-6-(5'-phosphoribosylamino)uracil in the cytosol. Diaminohydroxyphosphoribosylaminopyrimidine deaminase (EC 1.1.1.193, 3.5.4.26), encoded by G_PA14_11400.

Fatty Acid Degradation
- ATP + Coenzyme A + Tetradecanoate (n-C14:0) => AMP + Diphosphate + Tetradecanoyl-CoA (n-C14:0CoA) in the cytosol. Fatty acid  CoA ligase  tetradecanoate (EC 6.2.1.-, 6.2.1.3), encoded by G_PA14_21370 or G_PA14_21340 or G_PA14_31470 or G_PA14_13110 or G_PA14_43610.

Central Metabolism
- Flavin adenine dinucleotide oxidized + Glycerol 3-phosphate => Flavin adenine dinucleotide reduced + Dihydroxyacetone phosphate in the cytosol. Glycerol-3-phosphate dehydrogenase (FAD) (EC 1.1.5.3, 1.1.99.5), encoded by G_PA14_24950 or G_PA14_17930.
- Succinyl-CoA + Acetoacetate => Succinate + Acetoacetyl-CoA in the cytosol. 3-oxoacid CoA-transferase (Succinyl-CoA: acetoacetate) (EC 2.8.3.5), encoded by G_PA14_38660 and G_PA14_38640.

Glycerolipid metabolism
- H2O + Nicotinamide adenine dinucleotide + D-Glyceraldehyde => 2 H+ + Nicotinamide adenine dinucleotide - reduced + (R)-Glycerate in the cytosol. D-Glyceraldehyde dehydrogenase (EC 1.2.1.3, 1.2.1.-), encoded by G_PA14_11810.

Glutathione metabolism
- Hydrogen peroxide + 2 Reduced glutathione => 2 H2O + Oxidized glutathione in the cytosol. Glutathione peridoxase (EC 1.11.1.9), encoded by G_PA14_27520 or G_PA14_47550 or G_PA14_53420.

Butanoate metabolism
- H2O + CO2 <=> H+ + Bicarbonate in the cytosol. HCO3 equilibration reaction (EC 4.2.1.1), encoded by G_PA14_01240 or G_PA14_73060.

Terpenoid backbone biosynthesis
- Hydroxymethylglutaryl CoA => Acetyl-CoA + Acetoacetate in the cytosol. Hydroxymethylglutaryl-CoA lyase (EC 4.1.3.4), encoded by G_PA14_38490.

Fatty acid synthesis
- 23 H+ + 16 Nicotinamide adenine dinucleotide phosphate - reduced + 8 Malonyl-CoA + Acetyl-CoA => 7 H2O + 9 Coenzyme A + 16 Nicotinamide adenine dinucleotide phosphate + Octadecanoate (n-C18:0) + 8 CO2 in the cytosol. B-ketoacyl synthetase (octadecanoate) (EC 2.3.1.41, 1.1.1.100, 1.3.1.10, 1.3.1.9, 2.3.1.179, 2.3.1.180, 2.3.1.39, 4.2.1.59), encoded by G_PA14_25650 and G_PA14_25690 and G_PA14_25660 and G_PA14_17190.

Fructose and mannose metabolism
- H+ + GTP + D-Mannose 1-phosphate => Diphosphate + GDP-D-mannose in the cytosol. Mannose 1 phosphate guanylyltransferase (EC 2.7.7.13, 5.3.1.8), encoded by G_PA14_18380.
- Nicotinamide adenine dinucleotide + D-Mannitol <=> H+ + Nicotinamide adenine dinucleotide - reduced + D-Fructose in the cytosol. D-Mannitol:NAD+ 2-oxidoreductase (EC 1.1.1.67), encoded by G_PA14_34360.

Propanoate metabolism
- Nicotinamide adenine dinucleotide + Coenzyme A + (S)-Methylmalonate semialdehyde => Nicotinamide adenine dinucleotide - reduced + CO2 + Propanoyl-CoA in the cytosol. (S)-Methylmalonate semialdehyde:NAD+ oxidoreductase (CoA-propanoylating) (EC 1.2.1.27, 1.2.1.18), encoded by G_PA14_01600 or G_PA14_54620.
- H2O + 1-Aminocyclopropane-1-carboxylate => Ammonium + 2-Oxobutanoate in the cytosol. 1-Aminocyclopropane-1-carboxylate endolyase (deaminating) (EC 3.5.99.7), encoded by G_PA14_24190.

NAD Metabolism
- ATP + H2O + L-Glutamine + Deamino-NAD+ => L-Glutamate + H+ + Nicotinamide adenine dinucleotide + AMP + Diphosphate in the cytosol. Nicotinate-mononucleotide adenylyltransferase (EC 6.3.5.1, 6.3.1.5), encoded by G_PA14_64980.
- H2O + NMN => Phosphate + N Ribosylnicotinamide in the cytosol. Nicotinamide ribonucleotide phosphohydrolase (EC 3.1.3.-, 3.1.3.5), encoded by G_PA14_17450 or G_PA14_68390.

Biomass and maintenance functions
- ATP + H2O => ADP + Phosphate + H+ in the cytosol. Nucleoside-triphosphatase (ATP) (EC 3.6.1.15, 3.6.1.3, 3.6.1.5, 3.6.1.8, 3.6.3.1, 3.6.3.10, 3.6.3.11, 3.6.3.12, 3.6.3.14, 3.6.3.15, 3.6.3.16, 3.6.3.17, 3.6.3.18, 3.6.3.19, 3.6.3.2, 3.6.3.20, 3.6.3.21, 3.6.3.22, 3.6.3.23, 3.6.3.24, 3.6.3.25, 3.6.3.26, 3.6.3.27, 3.6.3.28, 3.6.3.29, 3.6.3.3, 3.6.3.30, 3.6.3.31, 3.6.3.32, 3.6.3.33, 3.6.3.34, 3.6.3.35, 3.6.3.36, 3.6.3.37, 3.6.3.38, 3.6.3.39, 3.6.3.4, 3.6.3.40, 3.6.3.41, 3.6.3.42, 3.6.3.43, 3.6.3.44, 3.6.3.46, 3.6.3.47, 3.6.3.48, 3.6.3.49, 3.6.3.5, 3.6.3.50, 3.6.3.51, 3.6.3.52, 3.6.3.53, 3.6.3.54, 3.6.3.6, 3.6.3.7, 3.6.3.8, 3.6.3.9, 3.6.4.1, 3.6.4.10, 3.6.4.11, 3.6.4.12, 3.6.4.13, 3.6.4.2, 3.6.4.3, 3.6.4.4, 3.6.4.5, 3.6.4.6, 3.6.4.7, 3.6.4.8, 3.6.4.9, 3.6.1.-), encoded by G_PA14_65420.
- ATP + H2O => ADP + Phosphate + H+ in the cytosol. ATP maintenance requirement (EC 3.6.4.13, 3.6.3.44, 3.6.4.12, 3.6.3.43, 3.6.4.11, 3.6.3.42, 3.6.4.10, 3.6.3.49, 3.6.3.48, 3.6.3.47, 3.6.3.46, 3.6.3.52, 3.6.3.51, 3.6.3.50, 3.6.3.12, 3.6.4.1, 3.6.3.11, 3.6.4.2, 3.6.3.10, 3.6.3.54, 3.6.4.3, 3.6.3.53, 3.6.4.4, 3.6.3.16, 3.6.4.5, 3.6.3.15, 3.6.4.6, 3.6.3.14, 3.6.4.7, 3.6.4.8, 3.6.4.9, 3.6.3.19, 3.6.3.18, 3.6.3.17, 3.6.3.23, 3.6.3.22, 3.6.3.21, 3.6.3.20, 3.6.3.27, 3.6.3.26, 3.6.3.25, 3.6.3.24, 3.6.3.29, 3.6.3.28, 3.6.3.30, 3.6.3.2, 3.6.3.34, 3.6.1.5, 3.6.3.3, 3.6.3.33, 3.6.3.32, 3.6.3.4, 3.6.3.31, 3.6.3.5, 3.6.1.8, 3.6.3.38, 3.6.3.6, 3.6.3.37, 3.6.3.7, 3.6.3.36, 3.6.3.8, 3.6.3.35, 3.6.3.9, 3.6.1.15, 3.6.3.39, 3.6.3.41, 3.6.3.40, 3.6.1.3, 3.6.3.1), no gene assigned.

Amino Acid Metabolism
- L-Glutamate + N2-Acetyl-L-ornithine <=> N-Acetyl-L-glutamate + Ornithine in the cytosol. Ornithine transacetylase (EC 2.3.1.35, 2.3.1.1), encoded by G_PA14_57210.

Gluconeogenesis
- Coenzyme A + S-Acetyldihydrolipoamide <=> Acetyl-CoA + Dihydrolipoamide in the cytosol. Pyruvate dehydrogenase (dihydrolipoamide) reversible (EC 2.3.1.12, 2.3.1.168), encoded by G_PA14_66310.

Respiration
- ATP + Diphosphate => ADP + Inorganic triphosphate in the cytosol. PPK2r (EC 2.7.4.1), encoded by G_PA14_19410 or G_PA14_69230.
- ATP + Phosphate => ADP + Diphosphate in the cytosol. PPKr (EC 2.7.4.1), encoded by G_PA14_69230.

Vitamin B6 metabolism
- O2 + Pyridoxine => Hydrogen peroxide + Pyridoxal in the cytosol. Pyridoxine oxidase (EC 1.1.3.12, 1.4.3.5), encoded by G_PA14_50800.

Pyridoxine Metabolism
- 2 Hydrogen peroxide + Pyridoxamine => 2 H2O + Ammonium + 0.5 O2 + Pyridoxal in the cytosol. Pyridoxal oxidase (EC 1.4.3.5), encoded by G_PA14_50800.

Nucleotides
- ATP + H+ + Sulfate => Diphosphate + Adenosine 5'-phosphosulfate in the cytosol. Sulfate adenylyltransferase (EC 2.7.7.4, 2.7.1.25), encoded by G_PA14_57710 and G_PA14_57720.

Cofactor and Prosthetic Group Metabolism
- Hydrogen peroxide + Reduced thioredoxin => 2 H2O + Oxidized thioredoxin in the cytosol. Hydrogen peroxide reductase (thioredoxin) (EC 1.11.1.15, 1.11.1.16), encoded by (G_PA14_51290 or G_PA14_01710 or G_PA14_31810) and (G_PA14_69200 or G_PA14_11340).
- 3 H2O + 2-Amino-4-hydroxy-6-(erythro-1,2,3-trihydroxypropyl)dihydropteridine triphosphate => 3 Phosphate + 2 H+ + Dihydroneopterin in the cytosol. Alkaline phosphatase (Dihydroneopterin) (EC 3.1.3.1), encoded by G_PA14_13330.

Glycine, serine, alanine, and threonine metabolism
- L-Threonine => Acetaldehyde + Glycine in the cytosol. THRAi (EC 4.1.2.5), encoded by G_PA14_52610 or G_PA14_71440.

UREA CYCLE
- H2O + 2 H+ + Urea => 2 Ammonium + CO2 in the cytosol. Urease (EC 3.5.1.5), encoded by G_PA14_64350 and G_PA14_64370 and G_PA14_64390 and G_PA14_64335 and G_PA14_64650 and G_PA14_64660 and G_PA14_64670 and G_PA14_64680.

superoxide radicals degradation
- 2 H+ + 2 Superoxide anion => O2 + Hydrogen peroxide in the periplasm. Superoxide dismutase (EC 1.15.1.1), encoded by G_PA14_56780 or G_PA14_58000.

Cofactor biosynthesis: Vitamin B12
- H+ + Precorrin 8 => Hydrogenobyrinate in the cytosol. Precorrin-8X methylmutase (EC 5.4.99.61, 5.4.99.60), encoded by G_PA14_26500.
- H2O + S-Adenosyl-L-methionine + Precorrin 5 => H+ + S-Adenosyl-L-homocysteine + Acetate + Precorrin 6A in the cytosol. Precorrin 5 <=> Precorrin 6X (EC 2.1.1.152), no gene assigned.

Sulfite metabolism
- Thiosulfate + HCN => H+ + Sulfite + Thiocyanate in the cytosol. Cyanide sulfurtransferase (EC 2.8.1.1, 2.8.1.2), encoded by G_PA14_07690 or G_PA14_65480 or G_PA14_47500.

Alginate biosynthesis
- H2O + 2 Nicotinamide adenine dinucleotide + GDP-D-mannose => 3 H+ + 2 Nicotinamide adenine dinucleotide - reduced + GDP D mannuronate in the cytosol. GDP mannose 6 dehydrogenase (EC 1.1.1.132), encoded by G_PA14_18580.

Inositol Metabolism
- Nicotinamide adenine dinucleotide + Coenzyme A + Malonate semialdehyde => Nicotinamide adenine dinucleotide - reduced + CO2 + Acetyl-CoA in the cytosol. Methylmalonate-semialdehyde dehydrogenase (malonic semialdehyde) (EC 1.2.1.-, 1.2.1.18, 1.2.1.27), encoded by G_PA14_01600.

Vitamin B12 and protoheme metabolism
- GTP + Adenosyl-cobinamide phosphate => H+ + Diphosphate + Adenosine-GDP-cobinamide in the cytosol. ACBIPGT_2 (EC 2.7.1.156, 2.7.7.62), encoded by G_PA14_47680.

ubiquinol-9 biosynthesis (prokaryotic)
- H+ + Nonaprenyl-4-hydroxybenzoate <=> CO2 + 2-nonaprenylphenol in the cytosol. Phenylacrylic acid decarboxylase (EC 4.1.1.98), encoded by G_PA14_69150 and G_PA14_11860.

C5-Branched dibasic acid metabolism
- Succinyl-CoA + Itaconate <=> Succinate + Itaconyl-CoA in the cytosol. Succinyl-CoA:citramalate CoA-transferase (EC 2.8.3.-, 2.8.3.22), encoded by G_PA14_52870.
- L-Citramalyl-CoA <=> Pyruvate + Acetyl-CoA in the cytosol. (3S)-Citramalyl-CoA pyruvate-lyase (EC 4.1.3.25), encoded by G_PA14_52850.

2-deoxy-D-glucose 6-phosphate degradation
- Nicotinamide adenine dinucleotide + 2-Deoxy-D-gluconate <=> H+ + Nicotinamide adenine dinucleotide - reduced + 3-Dehydro-2-deoxy-D-gluconate in the cytosol. 2-deoxy-D-gluconate 3-dehydrogenase (EC 1.1.1.125), encoded by G_PA14_26650 or G_PA14_20270.

Glyoxylate and dicarboxylate metabolism
- O2 + Glycolate => Hydrogen peroxide + Glyoxylate in the cytosol. Glycolate oxidase (EC 1.1.3.15), encoded by G_PA14_70690 and G_PA14_70680 and G_PA14_70670.

Selenocompound metabolism
- ATP + H2O + Selenide <=> Phosphate + AMP + Selenophosphate in the cytosol. ATP:selenide, water phosphotransferase (EC 2.7.9.3), encoded by G_PA14_43280.

Penicillin and cephalosporin biosynthesis
- H2O + Penam => H+ + Penicilloic acid in the cytosol. Penicillin hydrolase (EC 3.5.2.6), encoded by G_PA14_10790.

Energy Production and Conversion
- 4 H+ + Pyruvate + Thiamine diphosphate => CO2 + Hydroxy ethyl Thiamin diphosphate in the cytosol. Acetolactate synthase (EC 2.2.1.6, 1.2.4.1), encoded by G_PA14_66290.

Transport, periplasmatic
- Thiamin monophosphate [extracellular space] <=> Thiamin monophosphate [cytosol]. THMMPtex, no gene assigned.

Nicotinate and nicotinamide metabolism
- ATP + H+ + NMN <=> Nicotinamide adenine dinucleotide + Diphosphate in the cytosol. NMNATr (EC 2.7.7.18), encoded by G_PA14_12020.

Cell Envelope Biosynthesis, O antigen Biosynthesis
- UDP-N-acetyl-D-glucosamine => H2O + UDP 2 acetamido 2 6 dideoxy D xylo 4 hexulose in the cytosol. UDP D GlcNAc 4 6 dehydratase, encoded by G_PA14_23470.

Biotin metabolism
- ATP + H+ + Biotin => Diphosphate + Biotinyl 5 AMP in the cytosol. Biotin acetyl CoA carboxylase ligase (EC 6.2.1.11, 6.3.4.10, 6.3.4.11, 6.3.4.15, 6.3.4.9), encoded by G_PA14_08620.

Cell Envelope Biosynthesis, Lipid A Biosynthesis
- (R)-3-Hydroxydecanoyl-[acyl-carrier protein] + UDP-N-acetyl-D-glucosamine <=> Acyl carrier protein + PA_u3aga in the cytosol. UDP N acetylglucosamine acyltransferase  hydroxydecanoyl (EC 2.3.1.129), encoded by G_PA14_25670 and G_PA14_17210.

Heavy Metal Tolerance
- H+ [periplasm] + Arsenite [cytosol] => H+ [cytosol] + Arsenite [periplasm]. Arsenite transporter via proton antiport  periplasm, encoded by G_PA14_35110.

Aromatic Compounds Degradation, Homogentisate pathway
- O2 + L-Phenylalanine + Tetrahydromonapterin => H2O + L-Tyrosine + Dihydromonapterin in the cytosol. L Phenylalanine tetrahydrobiopterinoxygen oxidoreductase  Tetrahydromonapterin (EC 1.14.16.1, 4.2.1.96), encoded by G_PA14_52990 and G_PA14_53000.

Aromatic Acid Breakdown
- H2O + Nicotinamide adenine dinucleotide + 4-Hydroxyphenylacetaldehyde => 2 H+ + Nicotinamide adenine dinucleotide - reduced + 4-Hydroxyphenylacetate in the cytosol. Aldehyde dehydrogenase  4 hydroxyphenylacetaldehyde  NAD (EC 1.2.1.53), no gene assigned.

Starch and sucrose metabolism
- H2O + CELB => 2 D-Glucose in the cytosol. 1,4-beta-D-Glucan glucohydrolase (EC 3.2.1.21), encoded by G_PA14_42230.

Redox Metabolism
- H2O + Nicotinamide adenine dinucleotide + Formaldehyde => 2 H+ + Nicotinamide adenine dinucleotide - reduced + Formate in the cytosol. Aldehyde dehydrogenase  formaldehyde  NAD (EC 1.2.1.46), encoded by G_PA14_71560.

Amino sugar and nucleotide sugar metabolism
- UDP-N-acetyl-D-glucosamine <=> UDP-N-acetyl-D-galactosamine in the cytosol. UDP-N-acetyl-D-glucosamine 4-epimerase (EC 5.1.3.2, 5.1.3.7), encoded by G_PA14_23470.

Vitamins & Cofactor Biosynthesis
- H2O + Acyl carrier protein => H+ + Pantetheine 4'-phosphate + Apoprotein in the cytosol. [acyl-carrier-protein] phosphodiesterase (EC 3.1.4.14), encoded by G_PA14_56600.

Aromatic Compounds Degradation, Toluene Pathway
- O2 + H+ + Nicotinamide adenine dinucleotide - reduced + Toluene => H2O + Nicotinamide adenine dinucleotide + Benzyl alcohol in the cytosol. Toluene monooxygenase  pWW0 (EC 1.14.13, 1.14.13.), encoded by pWW0_130 and pWW0_129.